I48 (AGStecher/OMM12-Resource): coenzyme A biosynthesis II (eukaryotic)
Organism: Bacteroides caecimuris
3 reactions and 3 genes.

1. N-[(R)-4'-Phosphopantothenoyl]-L-cysteine carboxy-lyase (rxn02341_c0), EC 4.1.1.36
   H+ + (R)-4'-Phosphopantothenoyl-L-cysteine → CO2 + Phosphopantetheine  (cytosol)
   Genes: QQR17089_1

2. ATP:pantetheine-4'-phosphate adenylyltransferase (rxn02175_c0), EC 2.7.7.3
   ATP + Phosphopantetheine ⇌ Dephospho-CoA + PPi  (cytosol)
   Genes: QQR15908_1

3. ATP:dephospho-CoA 3'-phosphotransferase (rxn00100_c0), EC 2.7.1.24
   ATP + Dephospho-CoA → H+ + ADP + CoA  (cytosol)
   Genes: QQR18235_1

Genes: QQR18235_1, QQR15908_1, QQR17089_1